ethanol degradation III in Phycisphaera mikurensis
Subsystem of Phycisphaera-mikurensis (paromita98/RECONSTRUCTION-OF-GENOME-SCALE-METABOLIC-MODEL), a genome-scale metabolic model of Phycisphaera mikurensis. It holds 26 reactions and 4 genes.

reaction | equation | compartment | EC | gene rule | PMID
2,5-dioxopentanoate:NADP+ 5-oxidoreductase | H2O + NADP + 2,5-Dioxopentanoate <=> 2 H+ + 2-Oxoglutarate + NADPH | cytosol | 1.2.1.26 | NC_017080_1_1053940_1055418 or NC_017080_1_3040676_3042100 | -
Acetaldehyde:NAD+ oxidoreductase | H2O + NAD + Acetaldehyde => 2 H+ + NADH + Acetate | cytosol | 1.2.1.3, 1.1.1.70 | NC_017080_1_3040676_3042100 | -
Acetate:CoA ligase (AMP-forming) | ATP + CoA + Acetate => H+ + AMP + PPi + Acetyl-CoA | cytosol | 6.2.1.1 | NC_017080_1_2663486_2665486 | -
ATP:acetate adenylyltransferase | ATP + Acetate => PPi + Acetyl adenylate | cytosol | 6.2.1.1 | NC_017080_1_2663486_2665486 | -
acetyl adenylate:CoA acetyltransferase | CoA + Acetyl adenylate => H+ + AMP + Acetyl-CoA | cytosol | 6.2.1.1 | NC_017080_1_2663486_2665486 | -
3-aminopropanal:NAD+ oxidoreductase | 2 H+ + NADH + beta-Alanine <=> H2O + NAD + 3-Aminopropanal | cytosol | 1.2.1.3, 1.1.1.70 | NC_017080_1_3040676_3042100 | -
D-Glyceraldehyde:NAD+ oxidoreductase | H2O + NAD + D-Glyceraldehyde => 2 H+ + NADH + Glycerate | cytosol | 1.2.1.3, 1.1.1.70 | NC_017080_1_3040676_3042100 | -
4-Aminobutyraldehyde:NAD+ oxidoreductase | H2O + NADP + 4-Aminobutanal => 2 H+ + NADPH + GABA | cytosol | 1.2.1.3, 1.1.1.70 | NC_017080_1_3040676_3042100 | -
4-aminobutanal:NAD+ 1-oxidoreductase | H2O + NAD + 4-Aminobutanal => 2 H+ + NADH + GABA | cytosol | 1.2.1.3, 1.1.1.70 | NC_017080_1_3040676_3042100 | -
Indole-3-acetaldehyde:NAD+ oxidoreductase | H2O + NAD + Indoleacetaldehyde <=> 2 H+ + NADH + Indoleacetate | cytosol | 1.2.1.3, 1.1.1.70 | NC_017080_1_3040676_3042100 | -
2-Propyn-1-al:NAD+ oxidoreductase | H2O + NAD + 2-Propyn-1-al <=> 2 H+ + NADH + Propynoate | cytosol | 1.2.1.3, 1.1.1.70 | NC_017080_1_3040676_3042100 | -
D-Glucuronolactone:NAD+ oxidoreductase | 2 H2O + NAD + Glucurone => 3 H+ + NADH + D-Glucarate | cytosol | 1.2.1.3, 1.1.1.70 | NC_017080_1_3040676_3042100 | -
4-Trimethylammoniobutanal:NAD+ 1-oxidoreductase | H2O + NAD + 4-Trimethylammoniobutanal <=> 2 H+ + NADH + gamma-butyrobetaine | cytosol | 1.2.1.47 | NC_017080_1_3040676_3042103 | -
3,4-Dihydroxyphenylacetaldehyde:NAD+ oxidoreductase | H2O + NAD + Protocatechuatealdehyde <=> 2 H+ + NADH + Homoprotocatechuate | cytosol | 1.2.1.3, 1.1.1.70 | NC_017080_1_3040676_3042100 | -
(S)-Methylmalonate semialdehyde:NAD+ oxidoreductase | H2O + NAD + 3-Oxo-2-methylpropanoate <=> 2 H+ + NADH + Methylmalonate | cytosol | 1.2.1.3, 1.1.1.70 | NC_017080_1_3040676_3042100 | -
Imidazole acetaldehyde:NAD+ oxidoreductase | H2O + NAD + Imidazole acetaldehyde <=> 2 H+ + NADH + 4-Imidazoleacetate | cytosol | 1.2.1.3, 1.1.1.70 | NC_017080_1_3040676_3042100 | -
3alpha,7alpha-Dihydroxy-5beta-cholestan-26-al:NAD+ oxidoreductase | H2O + NAD + 3alpha,7alpha-Dihydroxy-5beta-cholestan-26-al <=> 2 H+ + NADH + 3alpha,7alpha-Dihydroxy-5beta-cholestanate | cytosol | 1.2.1.3, 1.1.1.70 | NC_017080_1_3040676_3042100 | -
3,4-Dihydroxymandelaldehyde:NAD+ oxidoreductase | H2O + NAD + 3,4-Dihydroxymandelaldehyde <=> 2 H+ + NADH + Dihydroxymandelic acid | cytosol | 1.2.1.3, 1.1.1.70 | NC_017080_1_3040676_3042100 | -
3-Methoxy-4-hydroxyphenylglycolaldehyde:NAD+ oxidoreductase | H2O + NAD + 3-Methoxy-4-hydroxyphenylglycolaldehyde <=> 2 H+ + NADH + Vanillylmandelic acid | cytosol | 1.2.1.3, 1.1.1.70 | NC_017080_1_3040676_3042100 | -
5-Hydroxyindoleacetaldehyde:NAD+ oxidoreductase | H2O + NAD + 5-Hydroxyindoleacetaldehyde <=> 2 H+ + NADH + 5-Hydroxyindoleacetate | cytosol | 1.2.1.3, 1.1.1.70 | NC_017080_1_3040676_3042100 | -
N4-Acetylaminobutanal:NAD+ oxidoreductase | H2O + NAD + N4-Acetylaminobutanal <=> 2 H+ + NADH + 4-Acetamidobutanoate | cytosol | 1.2.1.3, 1.1.1.70 | NC_017080_1_3040676_3042100 | -
Chloroacetaldehyde:NAD+ oxidoreductase | H2O + NAD + 2-Chloroethanal <=> 2 H+ + NADH + Chloroacetic acid | cytosol | 1.2.1.3, 1.1.1.70 | NC_017080_1_3040676_3042100 | -
Aldehyde:NAD+ oxidoreductase | H2O + NAD + Perillaldehyde <=> 2 H+ + NADH + Perillic acid | cytosol | 1.2.1.3, 1.1.1.70 | NC_017080_1_3040676_3042100 | -
1-octanal dehydrogenase (NAD+) | H2O + NAD + octanal <=> 2 H+ + NADH + octanoate | cytosol | 1.2.1.3, 1.1.1.70 | NC_017080_1_3040676_3042100 | -
fatty aldehyde dehydrogenase | H2O + NAD + 1-Octanal <=> 2 H+ + NADH + octanoate | cytosol | 1.2.1.3, 1.1.1.70 | NC_017080_1_3040676_3042100 | -
3-Butyn-1-al:NAD+ oxidoreductase | H2O + NAD + 3-Butyn-1-al <=> 2 H+ + NADH + 3-Butynoate | cytosol | 1.2.1.3, 1.1.1.70 | NC_017080_1_3040676_3042100 | -

Genes: NC_017080_1_2663486_2665486, NC_017080_1_1053940_1055418, NC_017080_1_3040676_3042100, NC_017080_1_3040676_3042103